One subsystem of The Consensus Genome-Scale Metabolic Model of Yeast (hongzhonglu/digital_cell_course), a genome-scale metabolic model of Saccharomyces cerevisiae S288C: 13 reactions and 14 genes.

1. alanine glyoxylate aminotransferase, EC 2.6.1.44
   glyoxylate + L-alanine => L-glycine + pyruvate  (cytoplasm)
   Genes: AGX1
   KEGG R00369; MetaNetX MNXR95618

2. L-Alanine:2-oxoglutarate aminotransferase, EC 2.6.1.2
   2-oxoglutarate + L-alanine <=> L-glutamate + pyruvate  (cytoplasm)
   Genes: ALT2
   KEGG R00258; MetaNetX MNXR95698
   Note: added after new annotation (PR #142)

3. aspartate transaminase, EC 2.6.1.1
   2-oxoglutarate + L-aspartate <=> L-glutamate + oxaloacetate  (cytoplasm)
   Genes: AAT2
   Evidence: PMID 1859361
   KEGG R00355; MetaNetX MNXR96079

4. glutamate decarboxylase, EC 4.1.1.15
   H+ + L-glutamate => CO2 + gamma-aminobutyrate  (cytoplasm)
   Genes: GAD1
   Evidence: PMID 11031268
   KEGG R00261; MetaNetX MNXR95942

5. 4-aminobutyrate transaminase, EC 2.6.1.19
   2-oxoglutarate + gamma-aminobutyrate => L-glutamate + succinic semialdehyde  (cytoplasm)
   Genes: UGA1
   Evidence: PMID 10590462
   KEGG R01648; MetaNetX MNXR95186

6. glutamine synthetase, EC 6.3.1.2
   ammonium + ATP + L-glutamate => ADP + H+ + L-glutamine + phosphate  (cytoplasm)
   Genes: GLN1
   Evidence: PMID 9611819
   KEGG R00253; MetaNetX MNXR100024

7. asparagine synthase (glutamine-hydrolysing), EC 6.3.5.4
   ATP + H2O + L-aspartate + L-glutamine => AMP + diphosphate + H+ + L-asparagine + L-glutamate  (cytoplasm)
   Genes: ASN2 or ASN1
   Evidence: PMID 9881155
   KEGG R00578; MetaNetX MNXR96059

8. L-asparaginase, EC 3.5.1.1
   H2O + L-asparagine => ammonium + L-aspartate  (cytoplasm)
   Genes: ASP1
   Evidence: PMID 8026756
   KEGG R00485; MetaNetX MNXR96056

9. succinate-semialdehyde dehydrogenase (NADP), EC 1.2.1.16
   H2O + NADP(+) + succinic semialdehyde => 2 H+ + NADPH + succinate  (cytoplasm)
   Genes: UGA2
   Evidence: PMID 11031268
   KEGG R00714; MetaNetX MNXR104541

10. aspartate transaminase, EC 2.6.1.1
   2-oxoglutarate + L-aspartate <=> L-glutamate + oxaloacetate  (peroxisome)
   Genes: AAT2
   Evidence: PMID 9288922
   KEGG R00355; MetaNetX MNXR96079

11. L-alanine transaminase, EC 2.6.1.2
   2-oxoglutarate + L-alanine <=> L-glutamate + pyruvate  (mitochondrion)
   Genes: ALT1
   KEGG R00258; MetaNetX MNXR95698

12. Monoamide of a dicarboxylic acid amidohydrolase, EC 3.5.1.3
   H2O + 2-Oxoglutaramate <=> 2-oxoglutarate + ammonium  (cytoplasm)
   Genes: NIT3
   KEGG R03804; MetaNetX MNXR108439
   Note: added after new annotation (PR #142)

13. glutamate dehydrogenase (NADP), EC 1.4.1.4
   2-oxoglutarate + ammonium + H+ + NADPH => H2O + L-glutamate + NADP(+)  (cytoplasm)
   Genes: GDH3 or GDH1
   KEGG R00248; MetaNetX MNXR100086

Subsystem: Alanine, aspartate and glutamate metabolism